# Pyrimidine metabolism - Picosynechococcus sp. PCC 73109
KEGG pathway syv00240
Organism: Picosynechococcus sp. PCC 73109 (Prokaryotes > Bacteria > Cyanobacteriota > Picosynechococcus)
The steps and any description are KEGG's general ones. This genome's genes are matched to them by orthology.
Class: Metabolism > Nucleotide metabolism

[Pyrimidine deoxyribonucleotide biosynthesis, UDP => dTTP (module M00938, complete in this genome)]
Step 1: UDP => dUDP. dUDP + Thioredoxin disulfide + H2O <=> Thioredoxin + UDP (R02018, EC 1.17.4.1). Catalysed by ribonucleoside-diphosphate reductase alpha chain: AWQ23_06930; ribonucleoside-diphosphate reductase beta chain: AWQ23_02085.
Step 2: dUDP <=> dUTP. ATP + dUDP <=> ADP + dUTP (R02331, EC 2.7.4.6). Catalysed by nucleoside-diphosphate kinase: AWQ23_04225.
Step 3: dUTP => dUMP. dUTP + H2O <=> dUMP + Diphosphate (R02100, EC 3.6.1.23). Catalysed by dUTP diphosphatase: AWQ23_00945.
Step 4: dUMP => dTMP. 5,10-Methylenetetrahydrofolate + dUMP + NADPH + H+ <=> Tetrahydrofolate + dTMP + NADP+ (R06613, EC 2.1.1.148). Catalysed by thymidylate synthase (FAD): AWQ23_06725.
Step 5: dTMP => dTDP. ATP + dTMP <=> ADP + dTDP (R02094, EC 2.7.4.9). Catalysed by dTMP kinase: AWQ23_06760.
Step 6: dTDP <=> dTTP. ATP + dTDP <=> ADP + dTTP (R02093, EC 2.7.4.6). Catalysed by nucleoside-diphosphate kinase: AWQ23_04225.

[Pyrimidine ribonucleotide biosynthesis, UMP => UDP/UTP,CDP/CTP (module M00052, complete in this genome)]
Step 1: UMP <=> UDP. ATP + UMP <=> ADP + UDP (R00158, EC 2.7.4.22). Catalysed by uridylate kinase: pyrH (AWQ23_04925).
Step 2: UDP <=> UTP. ATP + UDP <=> ADP + UTP (R00156, EC 2.7.4.6). Catalysed by nucleoside-diphosphate kinase: AWQ23_04225.
Step 3: UTP => CTP. ATP + UTP + Ammonia <=> ADP + Orthophosphate + CTP (R00571, EC 6.3.4.2). Catalysed by CTP synthase: AWQ23_07285. Alternatively: ATP + UTP + L-Glutamine + H2O <=> ADP + Orthophosphate + CTP + L-Glutamate (R00573, EC 6.3.4.2). Catalysed by CTP synthase: AWQ23_07285.
Step 4: CTP <=> CDP. ATP + CDP <=> ADP + CTP (R00570, EC 2.7.4.6). Catalysed by nucleoside-diphosphate kinase: AWQ23_04225.

[Deoxyribonucleotide biosynthesis, ADP/GDP/CDP/UDP => dATP/dGTP/dCTP/dUTP (module M00053, complete in this genome)]
Step 1: ADP => dADP. dADP + Thioredoxin disulfide + H2O <=> Thioredoxin + ADP (R02017, EC 1.17.4.1). Catalysed by ribonucleoside-diphosphate reductase alpha chain: AWQ23_06930; ribonucleoside-diphosphate reductase beta chain: AWQ23_02085.
Step 2: dADP => dATP. ATP + dADP <=> ADP + dATP (R01137, EC 2.7.4.6). Catalysed by nucleoside-diphosphate kinase: AWQ23_04225.
Step 3: New starting compound: GDP => dGDP. dGDP + Thioredoxin disulfide + H2O <=> GDP + Thioredoxin (R02019, EC 1.17.4.1). Catalysed by ribonucleoside-diphosphate reductase alpha chain: AWQ23_06930; ribonucleoside-diphosphate reductase beta chain: AWQ23_02085.
Step 4: dGDP => dGTP. ATP + dGDP <=> ADP + dGTP (R01857, EC 2.7.4.6). Catalysed by nucleoside-diphosphate kinase: AWQ23_04225.
Step 5: New starting compound: CDP => dCDP. dCDP + Thioredoxin disulfide + H2O <=> Thioredoxin + CDP (R02024, EC 1.17.4.1). Catalysed by ribonucleoside-diphosphate reductase alpha chain: AWQ23_06930; ribonucleoside-diphosphate reductase beta chain: AWQ23_02085.
Step 6: dCDP <=> dCTP. ATP + dCDP <=> ADP + dCTP (R02326, EC 2.7.4.6). Catalysed by nucleoside-diphosphate kinase: AWQ23_04225.
Step 7: New starting compound: UDP => dUDP. Reaction R02018 (AWQ23_06930, AWQ23_02085), as in step 1 of module M00938.
Step 8: dUDP <=> dUTP. Reaction R02331 (AWQ23_04225), as in step 2 of module M00938.

[De novo pyrimidine biosynthesis, glutamine (+ PRPP) => UMP (module M00051, partly present)]
Step 1: L-Glutamine => Carbamoyl phosphate. 2 ATP + L-Glutamine + HCO3- + H2O <=> 2 ADP + Orthophosphate + L-Glutamate + Carbamoyl phosphate (R00575, EC 6.3.5.5). Catalysed by carbamoyl-phosphate synthase large subunit: carB (AWQ23_12405); carbamoyl-phosphate synthase small subunit: AWQ23_12490.
Step 2: Carbamoyl phosphate => N-Carbamoyl-L-aspartate. Carbamoyl phosphate + L-Aspartate <=> Orthophosphate + N-Carbamoyl-L-aspartate (R01397, EC 2.1.3.2). Catalysed by aspartate carbamoyltransferase catalytic subunit: AWQ23_04580.
Step 3: N-Carbamoyl-L-aspartate <=> (S)-Dihydroorotate. (S)-Dihydroorotate + H2O <=> N-Carbamoyl-L-aspartate (R01993, EC 3.5.2.3). Catalysed by dihydroorotase: AWQ23_10370, AWQ23_10510.
Step 4: (S)-Dihydroorotate <=> Orotate. (S)-Dihydroorotate + Fumarate <=> Orotate + Succinate (R01867, EC 1.3.98.1). Catalysed by dihydroorotate dehydrogenase (fumarate): AWQ23_07395. Alternatively: (S)-Dihydroorotate + Quinone <=> Orotate + Hydroquinone (R01868, EC 1.3.5.2). Catalysed by dihydroorotate dehydrogenase: AWQ23_10965.
Step 5: Orotate + 5-Phospho-alpha-D-ribose 1-diphosphate <=> Orotidine 5'-phosphate. Orotidine 5'-phosphate + Diphosphate <=> Orotate + 5-Phospho-alpha-D-ribose 1-diphosphate (R01870, EC 2.4.2.10). Catalysed by orotate phosphoribosyltransferase: AWQ23_06185; uridine monophosphate synthetase: AWQ23_03210.
Step 6: Orotidine 5'-phosphate => UMP. Orotidine 5'-phosphate <=> UMP + CO2 (R00965, EC 4.1.1.23). Catalysed by orotidine-5'-phosphate decarboxylase: AWQ23_02895; uridine monophosphate synthetase: AWQ23_03210.

[Further reactions]
  Uracil => UMP. UMP + Diphosphate <=> Uracil + 5-Phospho-alpha-D-ribose 1-diphosphate (R00966, EC 2.4.2.9). Catalysed by uracil phosphoribosyltransferase: AWQ23_08655; pyrimidine operon attenuation protein / uracil phosphoribosyltransferase: AWQ23_08670.
  UMP => Uridine. UMP + H2O <=> Uridine + Orthophosphate (R00963, EC 3.1.3.5). Catalysed by 5'/3'-nucleotidase: AWQ23_02615, AWQ23_07370.
  dUMP => dUDP. ATP + dUMP <=> ADP + dUDP (R02098, EC 2.7.4.9). Catalysed by dTMP kinase: AWQ23_06760.
  dUMP => Deoxyuridine. dUMP + H2O <=> Deoxyuridine + Orthophosphate (R02102, EC 3.1.3.5). Catalysed by 5'/3'-nucleotidase: AWQ23_02615, AWQ23_07370.
  dTMP => Thymidine. dTMP + H2O <=> Thymidine + Orthophosphate (R01569, EC 3.1.3.5). Catalysed by 5'/3'-nucleotidase: AWQ23_02615, AWQ23_07370.
  dTTP => dTMP. dTTP + H2O <=> dTMP + Diphosphate (R11323, EC 3.6.1.-). Catalysed by nucleoside triphosphate pyrophosphatase: AWQ23_06700.
  UTP => UMP. UTP + H2O <=> UMP + Diphosphate (R00662, EC 3.6.1.-). Catalysed by nucleoside triphosphate pyrophosphatase: AWQ23_06700.
  CTP => CMP. CTP + H2O <=> CMP + Diphosphate (R00515, EC 3.6.1.-). Catalysed by nucleoside triphosphate pyrophosphatase: AWQ23_06700.
  CMP => Cytidine. CMP + H2O <=> Cytidine + Orthophosphate (R00511, EC 3.1.3.5). Catalysed by 5'/3'-nucleotidase: AWQ23_02615, AWQ23_07370.
  CMP <=> CDP. ATP + CMP <=> ADP + CDP (R00512, EC 2.7.4.25). Catalysed by pantoate ligase / CMP/dCMP kinase: AWQ23_01865.
  dCMP => Deoxycytidine. dCMP + H2O <=> Deoxycytidine + Orthophosphate (R01664, EC 3.1.3.5). Catalysed by 5'/3'-nucleotidase: AWQ23_02615, AWQ23_07370.
  dCMP <=> dCDP. ATP + dCMP <=> ADP + dCDP (R01665, EC 2.7.4.25). Catalysed by pantoate ligase / CMP/dCMP kinase: AWQ23_01865.
  2'-Deoxy-5-hydroxymethylcytidine-5'-diphosphate => 2'-Deoxy-5-hydroxymethylcytidine-5'-triphosphate. 2'-Deoxy-5-hydroxymethylcytidine-5'-diphosphate + ATP <=> 2'-Deoxy-5-hydroxymethylcytidine-5'-triphosphate + ADP (R00139, EC 2.7.4.6). Catalysed by nucleoside-diphosphate kinase: AWQ23_04225.
  dCTP => dUTP. dCTP + H2O <=> dUTP + Ammonia (R02325, EC 3.5.4.13). Catalysed by dCTP deaminase: dcd (AWQ23_06730).
  3'-UMP => Uridine. 3'-UMP + H2O <=> Uridine + Orthophosphate (R01877, EC 3.1.3.6). Catalysed by 5'/3'-nucleotidase: AWQ23_02615, AWQ23_07370.
  3'-CMP => Cytidine. 3'-CMP + H2O <=> Cytidine + Orthophosphate (R02370, EC 3.1.3.6). Catalysed by 5'/3'-nucleotidase: AWQ23_02615, AWQ23_07370.

[Compounds on the reference map, across all species]
UDP; DNA; RNA; CMP; CTP; L-Glutamine; UTP; Urea; beta-Alanine; UMP; Uracil; CDP; 5-Phospho-alpha-D-ribose 1-diphosphate; Carbamoyl phosphate; Thymine; Thymidine; 3-Oxopropanoate; dCMP; Orotate; Uridine; (S)-Dihydroorotate; dTDP; dTMP; dUMP; Cytosine; Malonate; 5,6-Dihydrouracil; N-Carbamoyl-L-aspartate; dCTP; dTTP; dUTP; Cytidine; Deoxyuridine; 2-Deoxy-D-ribose 1-phosphate; dCDP; Barbiturate; Deoxycytidine; 3',5'-Cyclic CMP; 3-Hydroxypropanoate; Orotidine 5'-phosphate; Pseudouridine 5'-phosphate; (R)-3-Amino-2-methylpropanoate; dUDP; 3'-UMP; Carbamate; Pseudouridine; Methylmalonate; 2',3'-Cyclic CMP; 2',3'-Cyclic UMP; 5-Methylcytosine; 3-Ureidopropionate; 5-Hydroxymethyldeoxycytidylate; 5-Methylbarbiturate; 3'-CMP; P1,P4-Bis(5'-uridyl) tetraphosphate; 2'-Deoxy-5-hydroxymethylcytidine-5'-diphosphate; 2'-Deoxy-5-hydroxymethylcytidine-5'-triphosphate; 3-Oxo-3-ureidopropanoate; (Z)-3-Ureidoacrylate peracid; (Z)-3-Peroxyaminoacrylate; Aminoacrylate; Ureidoacrylate; 3-Oxo-3-ureidoisobutyrate; (R)-5,6-Dihydrothymine; (R)-3-Ureidoisobutyrate; 3',5'-Cyclic UMP

[Modules complete in this genome]
  Pyrimidine ribonucleotide biosynthesis, UMP => UDP/UTP,CDP/CTP (M00052)
  Deoxyribonucleotide biosynthesis, ADP/GDP/CDP/UDP => dATP/dGTP/dCTP/dUTP (M00053)
  Pyrimidine deoxyribonucleotide biosynthesis, UDP => dTTP (M00938)

[Related pathways]
  Pentose phosphate pathway; Arginine biosynthesis; Alanine, aspartate and glutamate metabolism; Valine, leucine and isoleucine degradation; beta-Alanine metabolism
